Path2Models BMID000000141604: Insect hormone biosynthesis
Organism: Salinispora tropica (strain ATCC BAA-916 / DSM 44818 / CNB-440)
1 reaction.
The model assigns no subsystems; reactions are grouped by the KEGG pathway of their KEGG reaction, so a group may be only a fragment of its pathway. Arrows are two-way because the pipeline did not curate directions.

- H(+) + (2E,6E)-farnesal + NADPH ⇌ (2E,6E)-farnesol + NADP(+) in the intracellular. 2-trans,6-trans-farnesol:NADP+ 1-oxidoreductase (EC 1.1.1.216), no gene assigned. KEGG R03264.